# De Novo Triacylglycerol Biosynthesis TG(10:0/i-12:0/13:0) (SMP0158823)

Organism: Bos taurus
Category: Metabolite Pathway / Metabolic
Propagated by homology from SMP0032063

## Description
A triglyceride (TG, triacylglycerol, TAG, or triacylglyceride) is an ester derived from glycerol and three fatty acids. Triglycerides are the main constituents of body fat in humans and other animals, as well as vegetable fat. They are also present in the blood to enable the bidirectional transference of adipose fat and blood glucose from the liver, and are a major component of human skin oils. (Wikipedia) De novo biosynthesis of triglycerides is also known as the phosphatidic acid pathway, and it is mainly associated with the liver and adipose tissue. All membrane-localized enzymes are coloured dark green in the image. First, dihydroxyacetone phosphate (or glycerone phosphate) from glycolysis is used by the cytosolic enzyme glycerol-3-phosphate dehydrogenase [NAD(+)] to synthesize sn-glycerol 3-phosphate. Second, the mitochondrial outer membrane enzyme glycerol-3-phosphate acyltransferase esterifies an acyl-group to the sn-1 position of sn-glycerol 3-phosphate to form 1-acyl-sn-glycerol 3-phosphate (lysophosphatidic acid or LPA). The next three steps are localized to the endoplasmic reticulum membrane. The enzyme 1-acyl-sn-glycerol-3-phosphate acyltransferase converts LPA into phosphatidic acid (1,2-diacyl-sn-glycerol 3-phosphate) by esterifying an acyl-group to the sn-2 position of the glycerol backbone. Next, magnesium-dependent phosphatidate phosphatase catalyzes the conversion of phosphatidic acid into diacylglycerol. Last, the enzyme diacylglycerol O-acyltransferase synthesizes triacylglycerol from diacylglycerol and a fatty acyl-CoA.

## Reactions among these elements
1. Dihydroxyacetone phosphate + NADH => Glycerol 3-phosphate + NAD; catalysed by Glycerol-3-phosphate dehydrogenase [NAD(+)], cytoplasmic (GPD1)
2. Decanoyl-CoA + Glycerol 3-phosphate => Coenzyme A + LysoPA(10:0/0:0); catalysed by Glycerol-3-phosphate acyltransferase (GNPAT), glycerol-3-phosphate acyltransferase
3. LysoPA(10:0/0:0) + Isododecanoyl-CoA => Coenzyme A + PA(10:0/i-12:0); catalysed by 1-Acyl-sn-glycerol-3-phosphate acyltransferase (AGPAT1)
4. PA(10:0/i-12:0) + Water => DG(10:0/i-12:0/0:0) + Phosphate; catalysed by Phosphatidate phosphatase
5. DG(10:0/i-12:0/0:0) + Tridecanoyl-CoA => TG(10:0/i-12:0/13:0) + Coenzyme A; catalysed by Diacylglycerol O-acyltransferase

## Proteins
Glycerol-3-phosphate dehydrogenase [NAD(+)], cytoplasmic (GPD1, Q5EA88)

## Metabolites
Coenzyme A; Decanoyl-CoA; DG(10:0/i-12:0/0:0); Dihydroxyacetone phosphate; Glycerol 3-phosphate; Hydrogen Ion; Isododecanoyl-CoA; LysoPA(10:0/0:0); NAD; NADH; PA(10:0/i-12:0); Phosphate; TG(10:0/i-12:0/13:0); Tridecanoyl-CoA; Water

## References
PMID 16305752, PMID 16276094, PMID 11860120, PMID 19393038, PMID 11827942, PMID 12077321